Cardiolipin Biosynthesis CL(18:2(9Z,12Z)/18:1(9Z)/18:0/16:0) (SMP0657329)

Organism: Rattus norvegicus
Category: Metabolite Pathway / Metabolic
Propagated by homology from SMP0217428

Description
Cardiolipin (CL) is an important component of the inner mitochondrial membrane where it constitutes about 20% of the total lipid composition. It is essential for the optimal function of numerous enzymes that are involved in mitochondrial energy metabolism (Wikipedia). Cardiolipin biosynthesis occurs mainly in the mitochondria, but there also exists an alternative synthesis route for CDP-diacylglycerol that takes place in the endoplasmic reticulum. This second route may supplement this pathway. All membrane-localized enzymes are coloured dark green in the image. First, dihydroxyacetone phosphate (or glycerone phosphate) from glycolysis is used by the cytosolic enzyme glycerol-3-phosphate dehydrogenase [NAD(+)] to synthesize sn-glycerol 3-phosphate. Second, the mitochondrial outer membrane enzyme glycerol-3-phosphate acyltransferase esterifies an acyl-group to the sn-1 position of sn-glycerol 3-phosphate to form 1-acyl-sn-glycerol 3-phosphate (lysophosphatidic acid or LPA). Third, the enzyme 1-acyl-sn-glycerol-3-phosphate acyltransferase converts LPA into phosphatidic acid (PA or 1,2-diacyl-sn-glycerol 3-phosphate) by esterifying an acyl-group to the sn-2 position of the glycerol backbone. PA is then transferred to the inner mitochondrial membrane to continue cardiolipin synthesis. Fourth, magnesium-dependent phosphatidate cytidylyltransferase catalyzes the conversion of PA into CDP-diacylglycerol. Fifth, CDP-diacylglycerol--glycerol-3-phosphate 3-phosphatidyltransferase synthesizes phosphatidylglycerophosphate (PGP). Sixth, phosphatidylglycerophosphatase and protein-tyrosine phosphatase dephosphorylates PGP to form phosphatidylglycerol (PG). Last, cardiolipin synthase catalyzes the synthesis of cardiolipin by transferring a phosphatidyl group from a second CDP-diacylglycerol to PG. It requires a divalent metal cation cofactor.

References
PMID 15057822, PMID 22673903, PMID 15489334, PMID 15632090